Glycine, serine and threonine metabolism in Streptococcus pneumoniae (strain AP200)
Subsystem of Path2Models BMID000000142041, a genome-scale metabolic model of Streptococcus pneumoniae (strain AP200). It holds 24 reactions and 35 genes.
The model assigns no subsystems; reactions are grouped by the KEGG pathway of their KEGG reaction, so a group may be only a fragment of its pathway. Arrows are two-way because the pipeline did not curate directions.

1. ATP:L-aspartate 4-phosphotransferase, EC 2.7.2.4
   ATP + L-aspartate(1-) ⇌ 4-phosphonato-L-aspartic acid(2-) + ADP  (intracellular)
   Genes: SPAP_0432 or MetaCyc_GHDB_431_MONOMER
   KEGG R00480

2. L-Aspartate-4-semialdehyde:NADP+ oxidoreductase (phosphorylating), EC 1.2.1.11
   H(+) + 4-phosphonato-L-aspartic acid(2-) + NADPH ⇌ L-aspartate 4-semialdehyde + NADP(+) + phosphate  (intracellular)
   Genes: SPAP_1184 or MetaCyc_GHDB_1182_MONOMER
   KEGG R02291

3. L-Homoserine:NAD+ oxidoreductase, EC 1.1.1.3
   H(+) + NADH(2-) + L-aspartate 4-semialdehyde ⇌ L-homoserine zwitterion + NAD(+)  (intracellular)
   Genes: SPAP_1391
   KEGG R01773

4. ATP:L-homoserine O-phosphotransferase, EC 2.7.1.39
   H(+) + O-phosphonato-L-homoserine(2-) + ADP ⇌ ATP + L-homoserine zwitterion  (intracellular)
   Genes: SPAP_1390 or MetaCyc_GHDB_1388_MONOMER
   KEGG R01771

5. L-homoserine:NADP+ oxidoreductase, EC 1.1.1.3
   H(+) + L-aspartate 4-semialdehyde + NADPH ⇌ L-homoserine zwitterion + NADP(+)  (intracellular)
   Genes: SPAP_1391 or MetaCyc_GHDB_1389_MONOMER
   KEGG R01775

6. D-Glycerate:NADP+ 2-oxidoreductase, EC 1.1.1.79, 1.1.1.81, 1.1.1.92
   H(+) + 3-hydroxypyruvate + NADPH ⇌ D-glycerate + NADP(+)  (intracellular)
   KEGG R01392

7. ATP:(R)-glycerate 3-phosphotransferase, EC 2.7.1.31
   H(+) + 3-phospho-D-glycerate + ADP ⇌ D-glycerate + ATP  (intracellular)
   Genes: SPAP_1067 or MetaCyc_GHDB_1065_MONOMER
   KEGG R01514

8. ATP:(R)-glycerate 2-phosphotransferase, EC 2.7.1.165, 2.7.1.31
   H(+) + 2-phospho-D-glycerate + ADP ⇌ D-glycerate + ATP  (intracellular)
   Genes: MetaCyc_GHDB_1065_MONOMER
   KEGG R08572

9. dihydrolipoylprotein:NAD+ oxidoreductase, EC 1.8.1.4
   H(+) + NADH(2-) + lipoylprotein ⇌ dihydrolipoylprotein + NAD(+)  (intracellular)
   Genes: SPAP_1053
   KEGG R03815

10. S-aminomethyldihydrolipoylprotein:(6S)-tetrahydrofolate aminomethyltransferase (ammonia-forming), EC 2.1.2.10
   NH4(+) + dihydrolipoylprotein + (6R)-5,10-methylenetetrahydrofolate ⇌ (6S)-5,6,7,8-tetrahydrofolate + S(8)-aminomethyldihydrolipoylprotein  (intracellular)
   Genes: SPAP_1174
   KEGG R04125

11. 5,10-Methylenetetrahydrofolate:glycine hydroxymethyltransferase, EC 2.1.2.1
   (6R)-5,10-methylenetetrahydrofolate + H2O + glycine ⇌ L-serine + (6S)-5,6,7,8-tetrahydrofolate  (intracellular)
   Genes: SPAP_1174 or MetaCyc_GHDB_1172_MONOMER
   KEGG R00945

12. O-phospho-L-serine phosphohydrolase, EC 3.1.3.2, 3.1.3.26, 3.1.3.3, 3.1.3.8
   H2O + O-phospho-L-serine ⇌ L-serine + phosphate  (intracellular)
   Genes: SPAP_1068 or SPAP_1069 or MetaCyc_GHDB_1066_MONOMER or MetaCyc_GHDB_1067_MONOMER
   KEGG R00582

13. L-serine ammonia-lyase, EC 4.2.1.13, 4.3.1.15, 4.3.1.17, 4.3.1.19
   NH4(+) + pyruvate ⇌ L-serine  (intracellular)
   Genes: SPAP_0147 or SPAP_0148 or SPAP_0464 or MetaCyc_GHDB_147_MONOMER or MetaCyc_GHDB_148_MONOMER
   KEGG R00220

14. L-serine hydro-lyase [adding 1-C-(indol-3-yl)glycerol 3-phosphate; L-tryptophan and glyceraldehyde-3-phosphate-forming], EC 4.2.1.20
   H2O + D-glyceraldehyde 3-phosphate + L-tryptophan zwitterion ⇌ L-serine + (1S,2R)-1-C-(indol-3-yl)glycerol 3-phosphate(2-)  (intracellular)
   Genes: SPAP_1810 or SPAP_1811 or MetaCyc_GHDB_1808_MONOMER
   KEGG R02722

15. L-Serine:glyoxylate aminotransferase, EC 2.6.1.45
   L-serine + glyoxylate ⇌ glycine + 3-hydroxypyruvate  (intracellular)
   Genes: SPAP_1174
   KEGG R00588

16. glycine:oxygen oxidoreductase (deaminating), EC 1.4.3.19, 1.4.3.3
   H2O + glycine + dioxygen ⇌ NH4(+) + hydrogen peroxide + glyoxylate  (intracellular)
   Genes: MetaCyc_GHDB_1626_MONOMER
   KEGG R00366

17. L-threonine ammonia-lyase (2-oxobutanoate-forming), EC 4.3.1.19
   NH4(+) + 2-oxobutanoate ⇌ L-threonine zwitterion  (intracellular)
   Genes: SPAP_0464 or MetaCyc_GHDB_463_MONOMER
   KEGG R00996

18. O-phospho-L-homoserine phosphate-lyase (adding water;L-threonine-forming), EC 4.2.3.1, 4.2.99.2
   O-phosphonato-L-homoserine(2-) + H2O ⇌ L-threonine zwitterion + phosphate  (intracellular)
   Genes: SPAP_2092 or MetaCyc_GHDB_2090_MONOMER
   KEGG R01466

19. L-threonine:NAD+ oxidoreductase, EC 1.1.1.103
   2 H(+) + NADH(2-) + L-2-amino-3-oxobutanoate ⇌ L-threonine zwitterion + NAD(+)  (intracellular)
   Genes: MetaCyc_GHDB_2079_MONOMER
   KEGG R01465

20. 3-Phospho-D-glycerate:NAD+ 2-oxidoreductase, EC 1.1.1.95
   H(+) + NADH(2-) + 3-phospho-hydroxypyruvate ⇌ 3-phospho-D-glycerate + NAD(+)  (intracellular)
   KEGG R01513

21. 2-Phospho-D-glycerate 2,3-phosphomutase, EC 5.4.2.1, 5.4.2.4
   3-phospho-D-glycerate ⇌ 2-phospho-D-glycerate  (intracellular)
   Genes: SPAP_0288 or SPAP_1020 or SPAP_1663 or MetaCyc_GHDB_1660_MONOMER
   KEGG R01518

22. aminoacetone:oxygen oxidoreductase(deaminating), EC 1.4.3.21, 1.4.3.4
   NH4(+) + hydrogen peroxide + methylglyoxal ⇌ ammonioacetone + H2O + dioxygen  (intracellular)
   KEGG R02529

23. Trimethylaminoacetate:L-homosysteine S-methyltransferase, EC 2.1.1.5
   homocysteine zwitterion + betaine ⇌ N,N-dimethylglycine zwitterion + L-methionine zwitterion  (intracellular)
   Genes: SPAP_0577
   KEGG R02821

24. 3-Phosphoserine:2-oxoglutarate aminotransferase, EC 2.6.1.52
   2-oxoglutarate + O-phospho-L-serine ⇌ 3-phospho-hydroxypyruvate + L-glutamate  (intracellular)
   KEGG R04173

Genes: SPAP_0288, SPAP_1020, SPAP_1663, MetaCyc_GHDB_1660_MONOMER, SPAP_1067, MetaCyc_GHDB_1065_MONOMER, SPAP_0432, MetaCyc_GHDB_431_MONOMER, SPAP_1068, SPAP_1069, MetaCyc_GHDB_1066_MONOMER, MetaCyc_GHDB_1067_MONOMER, SPAP_1174, MetaCyc_GHDB_1172_MONOMER, SPAP_0464, MetaCyc_GHDB_463_MONOMER, SPAP_2092, MetaCyc_GHDB_2090_MONOMER, SPAP_1184, MetaCyc_GHDB_1182_MONOMER, SPAP_0147, SPAP_0148, MetaCyc_GHDB_147_MONOMER, MetaCyc_GHDB_148_MONOMER, SPAP_1390, MetaCyc_GHDB_1388_MONOMER, SPAP_1391, MetaCyc_GHDB_1389_MONOMER, SPAP_1053, SPAP_1810, SPAP_1811, MetaCyc_GHDB_1808_MONOMER, SPAP_0577, MetaCyc_GHDB_2079_MONOMER, MetaCyc_GHDB_1626_MONOMER